AGORA2 Helicobacter pylori HP260BFii: Transport, periplasmatic
Organism: Helicobacter pylori HP260BFii
211 reactions.
Reactions are grouped by the subsystem they have in other AGORA2 strains.

reaction | equation | compartment | EC | gene rule | PMID
7-Aminoclonazepam diffusion extracellular to periplasm | 7-Aminoclonazepam [extracellular] ⇌ 7-Aminoclonazepam [periplasm] | several | - | - | -
7-Aminoclonazepam transport, reversible, hypothetical reaction, periplasmatic | 7-Aminoclonazepam [periplasm] ⇌ 7-Aminoclonazepam [cytoplasm] | several | - | - | -
acetoacetate diffusion extracellular to periplasm | Acetoacetate [extracellular] ⇌ Acetoacetate [periplasm] | several | - | - | -
Acetoacetate Transport via Proton Symport, periplasmatic | Acetoacetate [periplasm] + H+ [periplasm] ⇌ Acetoacetate [cytoplasm] + H+ [cytoplasm] | several | - | - | -
acetate diffusion extracellular to periplasm | Acetate [extracellular] ⇌ Acetate [periplasm] | several | - | - | -
acetate transporter, periplasmatic | Acetate [periplasm] ⇌ Acetate [cytoplasm] | several | - | - | -
Adenosylcobalamin diffusion extracellular to periplasm | Adenosylcobalamin [extracellular] ⇌ Adenosylcobalamin [periplasm] | several | - | - | -
Adenosylcobalamin transport via ABC system, periplasmatic | Adenosylcobalamin [periplasm] + ATP [cytoplasm] + H2O [cytoplasm] → Adenosylcobalamin [cytoplasm] + ADP [cytoplasm] + H+ [cytoplasm] + phosphate [cytoplasm] | several | - | - | -
2-Oxoglutarate diffusion extracellular to periplasm | 2-Oxoglutarate [extracellular] ⇌ 2-Oxoglutarate [periplasm] | several | - | - | -
2-oxoglutarate reversible transport via symport, periplasmatic | 2-Oxoglutarate [periplasm] + H+ [periplasm] ⇌ 2-Oxoglutarate [cytoplasm] + H+ [cytoplasm] | several | - | - | -
L-alanyl-L-aspartate diffusion extracellular to periplasm | L-alanyl-L-aspartate [extracellular] ⇌ L-alanyl-L-aspartate [periplasm] | several | - | - | -
L-alanyl-L-aspartate transport via ABC system, periplasmatic | L-alanyl-L-aspartate [periplasm] + ATP [cytoplasm] + H2O [cytoplasm] → ADP [cytoplasm] + L-alanyl-L-aspartate [cytoplasm] + H+ [cytoplasm] + phosphate [cytoplasm] | several | - | - | -
L-alanyl-L-glutamine diffusion extracellular to periplasm | L-alanyl-L-glutamine [extracellular] ⇌ L-alanyl-L-glutamine [periplasm] | several | - | - | -
L-alanyl-L-glutamine transport via ABC system, periplasmatic | L-alanyl-L-glutamine [periplasm] + ATP [cytoplasm] + H2O [cytoplasm] → ADP [cytoplasm] + L-alanyl-L-glutamine [cytoplasm] + H+ [cytoplasm] + phosphate [cytoplasm] | several | - | - | -
L-alanyl-L-glutamate diffusion extracellular to periplasm | L-alanyl-L-glutamate [extracellular] ⇌ L-alanyl-L-glutamate [periplasm] | several | - | - | -
L-alanyl-L-glutamate transport via ABC system, periplasmatic | L-alanyl-L-glutamate [periplasm] + ATP [cytoplasm] + H2O [cytoplasm] → ADP [cytoplasm] + L-alanyl-L-glutamate [cytoplasm] + H+ [cytoplasm] + phosphate [cytoplasm] | several | - | - | -
L-alanylglycine diffusion extracellular to periplasm | L-alanylglycine [extracellular] ⇌ L-alanylglycine [periplasm] | several | - | - | -
L-alanylglycine transport via ABC system, periplasmatic | L-alanylglycine [periplasm] + ATP [cytoplasm] + H2O [cytoplasm] → ADP [cytoplasm] + L-alanylglycine [cytoplasm] + H+ [cytoplasm] + phosphate [cytoplasm] | several | - | - | -
L-alanyl-L-histidine diffusion extracellular to periplasm | L-alanyl-L-histidine [extracellular] ⇌ L-alanyl-L-histidine [periplasm] | several | - | - | -
L-alanyl-L-histidine transport via ABC system, periplasmatic | L-alanyl-L-histidine [periplasm] + ATP [cytoplasm] + H2O [cytoplasm] → ADP [cytoplasm] + L-alanyl-L-histidine [cytoplasm] + H+ [cytoplasm] + phosphate [cytoplasm] | several | - | - | -
L-alanyl-L-leucine diffusion extracellular to periplasm | L-alanyl-L-leucine [extracellular] ⇌ L-alanyl-L-leucine [periplasm] | several | - | - | -
L-alanyl-L-leucine transport via ABC system, periplasmatic | L-alanyl-L-leucine [periplasm] + ATP [cytoplasm] + H2O [cytoplasm] → ADP [cytoplasm] + L-alanyl-L-leucine [cytoplasm] + H+ [cytoplasm] + phosphate [cytoplasm] | several | - | - | -
L-alanyl-L-threonine diffusion extracellular to periplasm | L-alanyl-L-threonine [extracellular] ⇌ L-alanyl-L-threonine [periplasm] | several | - | - | -
L-alanyl-L-threonine transport via ABC system, periplasmatic | L-alanyl-L-threonine [periplasm] + ATP [cytoplasm] + H2O [cytoplasm] → ADP [cytoplasm] + L-alanyl-L-threonine [cytoplasm] + H+ [cytoplasm] + phosphate [cytoplasm] | several | - | - | -
L-alanine diffusion extracellular to periplasm | L-alanine [extracellular] ⇌ L-alanine [periplasm] | several | - | - | -
L-Alanine Reversible Transport via Proton Symport, periplasmatic | L-alanine [periplasm] + H+ [periplasm] ⇌ L-alanine [cytoplasm] + H+ [cytoplasm] | several | - | - | -
7-Amino Nitrozepam diffusion extracellular to periplasm | 7-Amino Nitrozepam [extracellular] ⇌ 7-Amino Nitrozepam [periplasm] | several | - | - | -
7-Amino Nitrozepam transport, reversible, hypothetical reaction, periplasmatic | 7-Amino Nitrozepam [periplasm] ⇌ 7-Amino Nitrozepam [cytoplasm] | several | - | - | -
L-arginine diffusion extracellular to periplasm | L-arginine [extracellular] ⇌ L-arginine [periplasm] | several | - | - | -
L arginine transport in via proton symport, periplasmatic | L-arginine [periplasm] + H+ [periplasm] → L-arginine [cytoplasm] + H+ [cytoplasm] | several | - | - | -
L-asparagine diffusion extracellular to periplasm | L-asparagine [extracellular] ⇌ L-asparagine [periplasm] | several | - | - | -
L-asparagine reversible transport via proton symport, periplasmatic | L-asparagine [periplasm] + H+ [periplasm] ⇌ L-asparagine [cytoplasm] + H+ [cytoplasm] | several | - | - | -
L-aspartate diffusion extracellular to periplasm | L-aspartate [extracellular] ⇌ L-aspartate [periplasm] | several | - | - | -
L-aspartate reversible transport via proton symport, periplasmatic | L-aspartate [periplasm] + H+ [periplasm] ⇌ L-aspartate [cytoplasm] + H+ [cytoplasm] | several | - | - | -
Biotin diffusion extracellular to periplasm | Biotin [extracellular] ⇌ Biotin [periplasm] | several | - | - | -
butyrate diffusion extracellular to periplasm | Butyrate [extracellular] ⇌ Butyrate [periplasm] | several | - | - | -
Butyrate Transport via Proton Symport, Reversible, periplasmatic | Butyrate [periplasm] + H+ [periplasm] ⇌ Butyrate [cytoplasm] + H+ [cytoplasm] | several | - | - | -
Benzamide transport via proton symport, periplasm | Benzamide [periplasm] + H+ [periplasm] ⇌ Benzamide [cytoplasm] + H+ [cytoplasm] | several | - | - | -
beta-glucuronidase reaction product export Benzoate, periplasmatic | benzoate [cytoplasm] → benzoate [periplasm] | several | - | - | -
benzoate diffusion extracellular to periplasm | benzoate [extracellular] ⇌ benzoate [periplasm] | several | - | - | -
chenodeoxycholate diffusion extracellular to periplasm | chenodeoxycholate [extracellular] ⇌ chenodeoxycholate [periplasm] | several | - | - | -
calcium(2+) diffusion extracellular to periplasm | calcium(2+) [extracellular] ⇌ calcium(2+) [periplasm] | several | 3.6.3.8 | - | -
Calcium transport via proton antiport, irreversible, periplasmatic | calcium(2+) [periplasm] + H+ [cytoplasm] → calcium(2+) [cytoplasm] + H+ [periplasm] | several | - | - | -
L-cysteinylglycine diffusion extracellular to periplasm | L-cysteinylglycine [extracellular] ⇌ L-cysteinylglycine [periplasm] | several | - | - | -
L-cysteinylglycine transport via ABC system, periplasmatic | ATP [cytoplasm] + L-cysteinylglycine [periplasm] + H2O [cytoplasm] → ADP [cytoplasm] + L-cysteinylglycine [cytoplasm] + H+ [cytoplasm] + phosphate [cytoplasm] | several | - | - | -
Chloramphenicol diffusion extracellular to periplasm | Chloramphenicol [extracellular] ⇌ Chloramphenicol [periplasm] | several | - | - | -
Chloramphenicol transport, reversible, hypothetical reaction, periplasmatic | Chloramphenicol [periplasm] ⇌ Chloramphenicol [cytoplasm] | several | - | - | -
Cholate diffusion extracellular to periplasm | Cholate [extracellular] ⇌ Cholate [periplasm] | several | - | - | -
Chloride diffusion extracellular to periplasm | Chloride [extracellular] ⇌ Chloride [periplasm] | several | - | - | -
Major Facilitator(MFS) TCDB:2.A.1.14.6, periplasmatic | Chloride [periplasm] ⇌ Chloride [cytoplasm] | several | - | - | -
carbon dioxide diffusion extracellular to periplasm | CO2 [extracellular] ⇌ CO2 [periplasm] | several | - | - | -
CO2 Transporter via Diffusion, periplasmatic | CO2 [periplasm] ⇌ CO2 [cytoplasm] | several | - | - | -
Co2+ diffusion extracellular to periplasm | Co2+ [extracellular] ⇌ Co2+ [periplasm] | several | - | - | -
cobalt transport in/out via permease (no H+), periplasmatic | Co2+ [cytoplasm] ⇌ Co2+ [periplasm] | several | - | - | -
Cu2+ diffusion extracellular to periplasm | Cu2+ [extracellular] ⇌ Cu2+ [periplasm] | several | - | - | -
Copper transport via ABC system, periplasmatic | ATP [cytoplasm] + Cu2+ [periplasm] + H2O [cytoplasm] → ADP [cytoplasm] + Cu2+ [cytoplasm] + H+ [cytoplasm] + phosphate [cytoplasm] | several | - | - | -
L-cysteine diffusion extracellular to periplasm | L-cysteine [extracellular] ⇌ L-cysteine [periplasm] | several | - | - | -
L-cysteine reversible transport via proton symport, periplasmatic | L-cysteine [periplasm] + H+ [periplasm] ⇌ L-cysteine [cytoplasm] + H+ [cytoplasm] | several | - | - | -
Clonazepam diffusion extracellular to periplasm | Clonazepam [extracellular] ⇌ Clonazepam [periplasm] | several | - | - | -
Clonazepam transport, reversible, hypothetical reaction, periplasmatic | Clonazepam [periplasm] ⇌ Clonazepam [cytoplasm] | several | - | - | -
deoxycholic acid diffusion extracellular to periplasm | deoxycholic acid [extracellular] ⇌ deoxycholic acid [periplasm] | several | - | - | -
glycochenodeoxycholate diffusion extracellular to periplasm | glycochenodeoxycholate [extracellular] ⇌ glycochenodeoxycholate [periplasm] | several | - | - | -
Fe2+ diffusion extracellular to periplasm | Fe2+ [extracellular] ⇌ Fe2+ [periplasm] | several | - | - | -
iron (II) transport via ABC system, periplasmatic | ATP [cytoplasm] + Fe2+ [periplasm] + H2O [cytoplasm] → ADP [cytoplasm] + Fe2+ [cytoplasm] + H+ [cytoplasm] + phosphate [cytoplasm] | several | - | - | -
Fe3+ diffusion extracellular to periplasm | Fe3+ [extracellular] ⇌ Fe3+ [periplasm] | several | - | - | -
iron (III) transport via ABC system, periplasmatic | ATP [cytoplasm] + Fe3+ [periplasm] + H2O [cytoplasm] → ADP [cytoplasm] + Fe3+ [cytoplasm] + H+ [cytoplasm] + phosphate [cytoplasm] | several | 3.6.3.30 | - | -
Folate diffusion extracellular to periplasm | Folate [extracellular] ⇌ Folate [periplasm] | several | - | - | -
FOLt, periplasmatic | Folate [periplasm] + H+ [periplasm] ⇌ Folate [cytoplasm] + H+ [cytoplasm] | several | - | - | -
Fumarate diffusion extracellular to periplasm | Fumarate [extracellular] ⇌ Fumarate [periplasm] | several | - | - | -
fumarate reversible transport via symport, periplasmatic | Fumarate [periplasm] + H+ [periplasm] ⇌ Fumarate [cytoplasm] + H+ [cytoplasm] | several | - | - | -
D-Galactose diffusion extracellular to periplasm | D-Galactose [extracellular] ⇌ D-Galactose [periplasm] | several | - | - | -
D-Galactose Transport via Proton Symport, periplasmatic | D-Galactose [periplasm] + 2 H+ [periplasm] ⇌ D-Galactose [cytoplasm] + 2 H+ [cytoplasm] | several | - | - | -
Glycocholate diffusion extracellular to periplasm | glycocholate [extracellular] ⇌ glycocholate [periplasm] | several | - | - | -
D-gluconate diffusion extracellular to periplasm | D-gluconate [extracellular] ⇌ D-gluconate [periplasm] | several | - | - | -
D-gluconate transport via proton symport, reversible, periplasmatic | D-gluconate [periplasm] + H+ [periplasm] ⇌ D-gluconate [cytoplasm] + H+ [cytoplasm] | several | - | - | -
D-glucose diffusion extracellular to periplasm | D-glucose [extracellular] ⇌ D-glucose [periplasm] | several | - | - | -
D-glucose transport in via proton symport, periplasmatic | D-glucose [periplasm] + H+ [periplasm] → D-glucose [cytoplasm] + H+ [cytoplasm] | several | - | - | -
L-glutamine diffusion extracellular to periplasm | L-glutamine [extracellular] ⇌ L-glutamine [periplasm] | several | - | - | -
L-glutamate diffusion extracellular to periplasm | L-glutamate [extracellular] ⇌ L-glutamate [periplasm] | several | - | - | -
Na+/glutamate symport (reversible), periplasmatic | L-glutamate [periplasm] + Sodium [periplasm] ⇌ L-glutamate [cytoplasm] + Sodium [cytoplasm] | several | - | - | -
Glycyl-L-asparagine diffusion extracellular to periplasm | Glycyl-L-asparagine [extracellular] ⇌ Glycyl-L-asparagine [periplasm] | several | - | - | -
Glycyl-L-asparagine transport via ABC system, periplasmatic | ATP [cytoplasm] + Glycyl-L-asparagine [periplasm] + H2O [cytoplasm] → ADP [cytoplasm] + Glycyl-L-asparagine [cytoplasm] + H+ [cytoplasm] + phosphate [cytoplasm] | several | - | - | -
Glycyl-L-aspartate diffusion extracellular to periplasm | Glycyl-L-aspartate [extracellular] ⇌ Glycyl-L-aspartate [periplasm] | several | - | - | -
Glycyl-L-aspartate transport via ABC system, periplasmatic | ATP [cytoplasm] + Glycyl-L-aspartate [periplasm] + H2O [cytoplasm] → ADP [cytoplasm] + Glycyl-L-aspartate [cytoplasm] + H+ [cytoplasm] + phosphate [cytoplasm] | several | - | - | -
glycine betaine diffusion extracellular to periplasm | glycine betaine [extracellular] ⇌ glycine betaine [periplasm] | several | - | - | -
Glycine betaine transport via ABC system, periplasmatic | ATP [cytoplasm] + glycine betaine [periplasm] + H2O [cytoplasm] → ADP [cytoplasm] + glycine betaine [cytoplasm] + H+ [cytoplasm] + phosphate [cytoplasm] | several | - | - | -
Gly-Cys diffusion extracellular to periplasm | Gly-Cys [extracellular] ⇌ Gly-Cys [periplasm] | several | - | - | -
Gly-Cys ABC transporter, periplasmatic | ATP [cytoplasm] + Gly-Cys [periplasm] + H2O [cytoplasm] → ADP [cytoplasm] + Gly-Cys [cytoplasm] + H+ [cytoplasm] + phosphate [cytoplasm] | several | - | - | -
Glycerol diffusion extracellular to periplasm | Glycerol [extracellular] ⇌ Glycerol [periplasm] | several | - | - | -
Glycerol Transport via Channel, periplasmatic | Glycerol [cytoplasm] ⇌ Glycerol [periplasm] | several | - | - | -
Glycyl-L-glutamine diffusion extracellular to periplasm | Glycyl-L-glutamine [extracellular] ⇌ Glycyl-L-glutamine [periplasm] | several | - | - | -
Glycyl-L-glutamine transport via ABC system, periplasmatic | ATP [cytoplasm] + Glycyl-L-glutamine [periplasm] + H2O [cytoplasm] → ADP [cytoplasm] + Glycyl-L-glutamine [cytoplasm] + H+ [cytoplasm] + phosphate [cytoplasm] | several | - | - | -
Glycyl-L-glutamate diffusion extracellular to periplasm | Glycyl-L-glutamate [extracellular] ⇌ Glycyl-L-glutamate [periplasm] | several | - | - | -
Glycyl-L-glutamate transport via ABC system, periplasmatic | ATP [cytoplasm] + Glycyl-L-glutamate [periplasm] + H2O [cytoplasm] → ADP [cytoplasm] + Glycyl-L-glutamate [cytoplasm] + H+ [cytoplasm] + phosphate [cytoplasm] | several | - | - | -
Glycylleucine diffusion extracellular to periplasm | Glycylleucine [extracellular] ⇌ Glycylleucine [periplasm] | several | - | - | -
Transport of Glycylleucine by the Apical Pept1 Amino Acid Transporters, periplasmatic | Glycylleucine [periplasm] + H+ [periplasm] → Glycylleucine [cytoplasm] + H+ [cytoplasm] | several | - | - | -
Glycyl-L-methionine diffusion extracellular to periplasm | Glycyl-L-methionine [extracellular] ⇌ Glycyl-L-methionine [periplasm] | several | - | - | -
Glycyl-L-methionine transport via ABC system, periplasmatic | ATP [cytoplasm] + Glycyl-L-methionine [periplasm] + H2O [cytoplasm] → ADP [cytoplasm] + Glycyl-L-methionine [cytoplasm] + H+ [cytoplasm] + phosphate [cytoplasm] | several | - | - | -
Glycylphenylalanine diffusion extracellular to periplasm | Glycylphenylalanine [extracellular] ⇌ Glycylphenylalanine [periplasm] | several | - | - | -
Glycyl-L-phenylalanine transport via ABC system, periplasmatic | ATP [cytoplasm] + Glycylphenylalanine [periplasm] + H2O [cytoplasm] → ADP [cytoplasm] + Glycylphenylalanine [cytoplasm] + H+ [cytoplasm] + phosphate [cytoplasm] | several | - | - | -
Glycylproline diffusion extracellular to periplasm | Glycylproline [extracellular] ⇌ Glycylproline [periplasm] | several | - | - | -
Glycyl-L-proline transport via ABC system, periplasmatic | ATP [cytoplasm] + Glycylproline [periplasm] + H2O [cytoplasm] → ADP [cytoplasm] + Glycylproline [cytoplasm] + H+ [cytoplasm] + phosphate [cytoplasm] | several | - | - | -
Glycyl-L-tyrosine diffusion extracellular to periplasm | Glycyl-L-tyrosine [extracellular] ⇌ Glycyl-L-tyrosine [periplasm] | several | - | - | -
Glycyl-L-tyrosine transport via ABC system, periplasmatic | ATP [cytoplasm] + Glycyl-L-tyrosine [periplasm] + H2O [cytoplasm] → ADP [cytoplasm] + Glycyl-L-tyrosine [cytoplasm] + H+ [cytoplasm] + phosphate [cytoplasm] | several | - | - | -
Glycine diffusion extracellular to periplasm | Glycine [extracellular] ⇌ Glycine [periplasm] | several | - | - | -
Water diffusion extracellular to periplasm | H2O [extracellular] ⇌ H2O [periplasm] | several | - | - | -
H2O Transport via Diffusion, periplasmatic | H2O [periplasm] ⇌ H2O [cytoplasm] | several | - | - | -
Hydrogen sulfide diffusion extracellular to periplasm | Hydrogen sulfide [extracellular] ⇌ Hydrogen sulfide [periplasm] | several | - | - | -
h2s transport (diffusion), periplasmatic | Hydrogen sulfide [periplasm] ⇌ Hydrogen sulfide [cytoplasm] | several | - | - | -
L-histidine diffusion extracellular to periplasm | L-histidine [extracellular] ⇌ L-histidine [periplasm] | several | - | - | -
L-histidine reversible transport via proton symport, periplasmatic | H+ [periplasm] + L-histidine [periplasm] ⇌ H+ [cytoplasm] + L-histidine [cytoplasm] | several | - | - | -
Hypoxanthine diffusion extracellular to periplasm | Hypoxanthine [extracellular] ⇌ Hypoxanthine [periplasm] | several | - | - | -
Hypoxanthine Transport, periplasmatic | Hypoxanthine [periplasm] ⇌ Hypoxanthine [cytoplasm] | several | - | - | -
proton diffusion extracellular to periplasm | H+ [extracellular] ⇌ H+ [periplasm] | several | - | - | -
L-isoleucine diffusion extracellular to periplasm | L-isoleucine [extracellular] ⇌ L-isoleucine [periplasm] | several | - | - | -
L-isoleucine reversible transport via proton symport, periplasmatic | H+ [periplasm] + L-isoleucine [periplasm] ⇌ H+ [cytoplasm] + L-isoleucine [cytoplasm] | several | - | - | -
potassium diffusion extracellular to periplasm | potassium [extracellular] ⇌ potassium [periplasm] | several | - | - | -
potassium transport via uniport reversible (facilitated diffusion), periplasmatic | potassium [periplasm] ⇌ potassium [cytoplasm] | several | - | - | -
ZN2t4, periplasmatic | H+ [periplasm] + potassium [periplasm] + Zinc [cytoplasm] ⇌ H+ [cytoplasm] + potassium [cytoplasm] + Zinc [periplasm] | several | - | - | -
Zinc diffusion extracellular to periplasm | Zinc [extracellular] ⇌ Zinc [periplasm] | several | - | - | -
L-lactate diffusion extracellular to periplasm | L-lactate [extracellular] ⇌ L-lactate [periplasm] | several | - | - | -
L-Lactate Reversible Transport via Proton Symport, periplasmatic | H+ [periplasm] + L-lactate [periplasm] ⇌ H+ [cytoplasm] + L-lactate [cytoplasm] | several | - | - | -
L-leucine diffusion extracellular to periplasm | L-leucine [extracellular] ⇌ L-leucine [periplasm] | several | - | - | -
L-leucine reversible transport via proton symport, periplasmatic | H+ [periplasm] + L-leucine [periplasm] ⇌ H+ [cytoplasm] + L-leucine [cytoplasm] | several | - | - | -
L-lysine diffusion extracellular to periplasm | L-lysine [extracellular] ⇌ L-lysine [periplasm] | several | - | - | -
L-lysine transport out via proton antiport (cytoplasm to extracellular), periplasmatic | H+ [periplasm] + L-lysine [cytoplasm] → H+ [cytoplasm] + L-lysine [periplasm] | several | - | - | -
Glycodeoxycholic Acid diffusion extracellular to periplasm | Glycodeoxycholic Acid [extracellular] ⇌ Glycodeoxycholic Acid [periplasm] | several | - | - | -
(S)-malate(2-) diffusion extracellular to periplasm | L-malate [extracellular] ⇌ L-malate [periplasm] | several | - | - | -
na1[c]/malate symporter, periplasmatic | L-malate [periplasm] + Sodium [periplasm] ⇌ L-malate [cytoplasm] + Sodium [cytoplasm] | several | - | - | -
L-malate reversible transport via proton symport, periplasmatic | H+ [periplasm] + L-malate [periplasm] ⇌ H+ [cytoplasm] + L-malate [cytoplasm] | several | - | - | -
L-methionyl-L-alanine diffusion extracellular to periplasm | L-methionyl-L-alanine [extracellular] ⇌ L-methionyl-L-alanine [periplasm] | several | - | - | -
L-methionyl-L-alanine transport via ABC system, periplasmatic | ATP [cytoplasm] + H2O [cytoplasm] + L-methionyl-L-alanine [periplasm] → ADP [cytoplasm] + H+ [cytoplasm] + L-methionyl-L-alanine [cytoplasm] + phosphate [cytoplasm] | several | - | - | -
L-methionine-R-sulfoxide diffusion extracellular to periplasm | L-methionine-R-sulfoxide [extracellular] ⇌ L-methionine-R-sulfoxide [periplasm] | several | - | - | -
L-methionine R-oxide transport via ABC system, periplasmatic | ATP [cytoplasm] + H2O [cytoplasm] + L-methionine-R-sulfoxide [periplasm] → ADP [cytoplasm] + H+ [cytoplasm] + L-methionine-R-sulfoxide [cytoplasm] + phosphate [cytoplasm] | several | - | - | -
L-Methionine Sulfoxide diffusion extracellular to periplasm | L-Methionine Sulfoxide [extracellular] ⇌ L-Methionine Sulfoxide [periplasm] | several | - | - | -
L-methionine S-oxide transport via ABC system, periplasmatic | ATP [cytoplasm] + H2O [cytoplasm] + L-Methionine Sulfoxide [periplasm] → ADP [cytoplasm] + H+ [cytoplasm] + L-Methionine Sulfoxide [cytoplasm] + phosphate [cytoplasm] | several | - | - | -
D-Methionine diffusion extracellular to periplasm | D-Methionine [extracellular] ⇌ D-Methionine [periplasm] | several | - | - | -
D-methionine transport via ABC system, periplasmatic | ATP [cytoplasm] + H2O [cytoplasm] + D-Methionine [periplasm] → ADP [cytoplasm] + H+ [cytoplasm] + D-Methionine [cytoplasm] + phosphate [cytoplasm] | several | - | - | -
L-methionine diffusion extracellular to periplasm | L-methionine [extracellular] ⇌ L-methionine [periplasm] | several | - | - | -
L-methionine transport via ABC system, periplasmatic | ATP [cytoplasm] + H2O [cytoplasm] + L-methionine [periplasm] → ADP [cytoplasm] + H+ [cytoplasm] + L-methionine [cytoplasm] + phosphate [cytoplasm] | several | - | - | -
magnesium diffusion extracellular to periplasm | magnesium [extracellular] ⇌ magnesium [periplasm] | several | - | - | -
magnesium transport via ABC system, periplasmatic | ATP [cytoplasm] + H2O [cytoplasm] + magnesium [periplasm] → ADP [cytoplasm] + H+ [cytoplasm] + magnesium [cytoplasm] + phosphate [cytoplasm] | several | - | - | -
magnesium transport in/out via permease (no H+), periplasmatic | magnesium [cytoplasm] ⇌ magnesium [periplasm] | several | - | - | -
Menaquinone Secretion/ Uptake (Menaquinone 8), periplasmatic | Menaquinone 8 [cytoplasm] ⇌ Menaquinone 8 [periplasm] | several | - | - | -
Menaquinone 8 diffusion extracellular to periplasm | Menaquinone 8 [extracellular] ⇌ Menaquinone 8 [periplasm] | several | - | - | -
Mn2+ diffusion extracellular to periplasm | Mn2+ [extracellular] ⇌ Mn2+ [periplasm] | several | - | - | -
manganese transport in via proton symport, periplasmatic | H+ [periplasm] + Mn2+ [periplasm] → H+ [cytoplasm] + Mn2+ [cytoplasm] | several | - | - | -
Sodium diffusion extracellular to periplasm | Sodium [extracellular] ⇌ Sodium [periplasm] | several | - | - | -
Nicotinic acid transport by proton symport reversible, periplasmatic | H+ [cytoplasm] + Nicotinate [cytoplasm] ⇌ H+ [periplasm] + Nicotinate [periplasm] | several | - | - | -
Nicotinate diffusion extracellular to periplasm | Nicotinate [extracellular] ⇌ Nicotinate [periplasm] | several | - | - | -
nark, periplasmatic | Nitrite [cytoplasm] → Nitrite [periplasm] | several | - | - | -
Nitrite diffusion extracellular to periplasm | Nitrite [extracellular] ⇌ Nitrite [periplasm] | several | - | - | -
sodium transport out via proton antiport, periplasmatic | H+ [periplasm] + Sodium [cytoplasm] → H+ [cytoplasm] + Sodium [periplasm] | several | - | - | -
Nicotinamide transport by proton symport reversible, periplasmatic | H+ [cytoplasm] + Nicotinamide [cytoplasm] ⇌ H+ [periplasm] + Nicotinamide [periplasm] | several | - | - | -
Nicotinamide diffusion extracellular to periplasm | Nicotinamide [extracellular] ⇌ Nicotinamide [periplasm] | several | - | - | -
Nitrosochloramphenicol diffusion extracellular to periplasm | Nitrosochloramphenicol [extracellular] ⇌ Nitrosochloramphenicol [periplasm] | several | - | - | -
Nitrosochloramphenicol transport, reversible, hypothetical reaction, periplasmatic | Nitrosochloramphenicol [periplasm] ⇌ Nitrosochloramphenicol [cytoplasm] | several | - | - | -
Transport of Ammonium ion, periplasmatic | Ammonium [periplasm] ⇌ Ammonium [cytoplasm] | several | - | - | -
Ammonium diffusion extracellular to periplasm | Ammonium [extracellular] ⇌ Ammonium [periplasm] | several | - | - | -
nickel diffusion extracellular to periplasm | nickel [extracellular] ⇌ nickel [periplasm] | several | - | - | -
nickel transport via ABC system, periplasmatic | ATP [cytoplasm] + H2O [cytoplasm] + nickel [periplasm] → ADP [cytoplasm] + H+ [cytoplasm] + nickel [cytoplasm] + phosphate [cytoplasm] | several | - | - | -
Nitrazepam, Benzalin, Neozepam diffusion extracellular to periplasm | Nitrazepam, Benzalin, Neozepam [extracellular] ⇌ Nitrazepam, Benzalin, Neozepam [periplasm] | several | - | - | -
Nitrazepam transport, reversible, hypothetical reaction, periplasmatic | Nitrazepam, Benzalin, Neozepam [periplasm] ⇌ Nitrazepam, Benzalin, Neozepam [cytoplasm] | several | - | - | -
O2 transport in via diffusion, periplasmatic | O2 [periplasm] → O2 [cytoplasm] | several | - | - | -
O2 diffusion extracellular to periplasm | O2 [extracellular] ⇌ O2 [periplasm] | several | - | - | -
Protoheme diffusion extracellular to periplasm | Protoheme [extracellular] ⇌ Protoheme [periplasm] | several | - | - | -
Heme transport via ABC system, periplasmatic | ATP [cytoplasm] + H2O [cytoplasm] + Protoheme [periplasm] → ADP [cytoplasm] + H+ [cytoplasm] + Protoheme [cytoplasm] + phosphate [cytoplasm] | several | - | - | -
L-phenylalanine diffusion extracellular to periplasm | L-phenylalanine [extracellular] ⇌ L-phenylalanine [periplasm] | several | - | - | -
L-phenylalanine reversible transport via proton symport, periplasmatic | H+ [periplasm] + L-phenylalanine [periplasm] ⇌ H+ [cytoplasm] + L-phenylalanine [cytoplasm] | several | - | - | -
Pimelate diffusion extracellular to periplasm | Pimelate [extracellular] ⇌ Pimelate [periplasm] | several | - | - | -
pimelate transport via diffusion, reversible, periplasmatic | Pimelate [periplasm] ⇌ Pimelate [cytoplasm] | several | - | - | -
Transport of Orthophosphate, periplasmatic | H+ [periplasm] + phosphate [periplasm] ⇌ H+ [cytoplasm] + phosphate [cytoplasm] | several | - | - | -
hydrogenphosphate diffusion extracellular to periplasm | phosphate [extracellular] ⇌ phosphate [periplasm] | several | - | - | -
(R)-Pantothenate diffusion extracellular to periplasm | (R)-Pantothenate [extracellular] ⇌ (R)-Pantothenate [periplasm] | several | - | - | -
Pantothenate sodium symporter, periplasmatic | Sodium [periplasm] + (R)-Pantothenate [periplasm] → Sodium [cytoplasm] + (R)-Pantothenate [cytoplasm] | several | - | - | -
Diphosphate export via proton symport, periplasmatic | H+ [cytoplasm] + Diphosphate [cytoplasm] → H+ [periplasm] + Diphosphate [periplasm] | several | - | - | -
Diphosphate diffusion extracellular to periplasm | Diphosphate [extracellular] ⇌ Diphosphate [periplasm] | several | - | - | -
L-proline diffusion extracellular to periplasm | L-proline [extracellular] ⇌ L-proline [periplasm] | several | - | - | -
Transport of Proline via Pat4, periplasmatic | L-proline [periplasm] ⇌ L-proline [cytoplasm] | several | - | - | -
L-proline transport via ABC system, periplasmatic | ATP [cytoplasm] + H2O [cytoplasm] + L-proline [periplasm] → ADP [cytoplasm] + H+ [cytoplasm] + phosphate [cytoplasm] + L-proline [cytoplasm] | several | - | - | -
L proline transport in via proton symport, periplasmatic | H+ [periplasm] + L-proline [periplasm] → H+ [cytoplasm] + L-proline [cytoplasm] | several | - | - | -
Na+/Proline-L Symporter, periplasmatic | Sodium [periplasm] + L-proline [periplasm] → Sodium [cytoplasm] + L-proline [cytoplasm] | several | - | - | -
Putrescine diffusion extracellular to periplasm | Putrescine [extracellular] ⇌ Putrescine [periplasm] | several | - | - | -
putrescine transport in via proton symport, periplasmatic | H+ [periplasm] + Putrescine [periplasm] → H+ [cytoplasm] + Putrescine [cytoplasm] | several | - | - | -
Pyridoxine diffusion extracellular to periplasm | Pyridoxine [extracellular] ⇌ Pyridoxine [periplasm] | several | - | - | -
Pyridoxine transport via ECF transporter, periplasmatic | ATP [cytoplasm] + H2O [cytoplasm] + Pyridoxine [periplasm] → ADP [cytoplasm] + H+ [cytoplasm] + phosphate [cytoplasm] + Pyridoxine [cytoplasm] | several | - | - | -
pyruvate diffusion extracellular to periplasm | Pyruvate [extracellular] ⇌ Pyruvate [periplasm] | several | - | - | -
Transport of Pyruvate Reversible via Proton Symport, periplasmatic | H+ [periplasm] + Pyruvate [periplasm] ⇌ H+ [cytoplasm] + Pyruvate [cytoplasm] | several | - | - | -
Riboflavin diffusion extracellular to periplasm | Riboflavin [extracellular] ⇌ Riboflavin [periplasm] | several | - | - | -
riboflavin transport in via proton symport reversible, periplasmatic | H+ [periplasm] + Riboflavin [periplasm] ⇌ H+ [cytoplasm] + Riboflavin [cytoplasm] | several | - | - | -
L-serine diffusion extracellular to periplasm | L-serine [extracellular] ⇌ L-serine [periplasm] | several | - | - | -
Major Facilitator (Mfs) Tcdb:2.A.18.8.1, periplasmatic | H+ [periplasm] + L-serine [periplasm] → H+ [cytoplasm] + L-serine [cytoplasm] | several | - | - | -
Major Facilitator (Mfs) Tcdb:2.A.1.44.1, periplasmatic | L-serine [periplasm] ⇌ L-serine [cytoplasm] | several | - | - | -
sulfate diffusion extracellular to periplasm | sulfate [extracellular] ⇌ sulfate [periplasm] | several | - | - | -
sulfate transport in via proton symport, periplasmatic | H+ [periplasm] + sulfate [periplasm] ⇌ H+ [cytoplasm] + sulfate [cytoplasm] | several | - | - | -
Spermidine diffusion extracellular to periplasm | Spermidine [extracellular] ⇌ Spermidine [periplasm] | several | - | - | -
spermidine transport via ABC system, periplasmatic | ATP [cytoplasm] + H2O [cytoplasm] + Spermidine [periplasm] → ADP [cytoplasm] + H+ [cytoplasm] + phosphate [cytoplasm] + Spermidine [cytoplasm] | several | 3.6.3.31 | - | -
Succinate diffusion extracellular to periplasm | Succinate [extracellular] ⇌ Succinate [periplasm] | several | - | - | -
succinate transport via proton symport, periplasmatic | H+ [periplasm] + Succinate [periplasm] ⇌ H+ [cytoplasm] + Succinate [cytoplasm] | several | - | - | -
Taurine diffusion extracellular to periplasm | Taurine [extracellular] ⇌ Taurine [periplasm] | several | - | - | -
Taurocholate diffusion extracellular to periplasm | taurocholate [extracellular] ⇌ taurocholate [periplasm] | several | - | - | -
taurochenodeoxycholate diffusion extracellular to periplasm | taurochenodeoxycholate [extracellular] ⇌ taurochenodeoxycholate [periplasm] | several | - | - | -
Taurodeoxycholic acid diffusion extracellular to periplasm | Taurodeoxycholic acid [extracellular] ⇌ Taurodeoxycholic acid [periplasm] | several | - | - | -
Thiamin diffusion extracellular to periplasm | Thiamin [extracellular] ⇌ Thiamin [periplasm] | several | - | - | -
Thiamine Transport in via Proton Antiport, periplasmatic | H+ [cytoplasm] + Thiamin [periplasm] ⇌ H+ [periplasm] + Thiamin [cytoplasm] | several | - | - | -
Thymidine diffusion extracellular to periplasm | Thymidine [extracellular] ⇌ Thymidine [periplasm] | several | - | - | -
Thymidine Transport in via Proton Symport Reversible, periplasmatic | H+ [periplasm] + Thymidine [periplasm] ⇌ H+ [cytoplasm] + Thymidine [cytoplasm] | several | - | - | -
Urea diffusion extracellular to periplasm | Urea [extracellular] ⇌ Urea [periplasm] | several | - | - | -
Urea Transport via Facilitate Diffusion, periplasmatic | Urea [periplasm] ⇌ Urea [cytoplasm] | several | - | - | -
L-valine diffusion extracellular to periplasm | L-valine [extracellular] ⇌ L-valine [periplasm] | several | - | - | -
L-valine reversible transport via proton symport, periplasmatic | H+ [periplasm] + L-valine [periplasm] ⇌ H+ [cytoplasm] + L-valine [cytoplasm] | several | - | - | -